AGORA2 Escherichia coli DEC6E: Lipopolysaccharide biosynthesis
Organism: Escherichia coli DEC6E
31 reactions and 33 genes.

reaction | equation | compartment | EC | gene rule | PMID
GLCTR4r: Glucosyltransferase IV, reversible | phosphate + Sucrose <=> D-Fructose + D-Glucose 1-phosphate | cytosol | 2.4.1.- | WP_000810495.1 | -
KDOPSr: 3-deoxy-D-manno-octulosonic-acid 8-phosphate synthease, reversible | D-Arabinose 5-phosphate + H2O + Phosphoenolpyruvate <=> 3-Deoxy-D-manno-octulosonate 8-phosphate + phosphate | cytosol | 2.5.1.55 | BB92_RS16715 | -
KDOPP: 3-deoxy-manno-octulosonate-8-phosphatase | H2O + 3-Deoxy-D-manno-octulosonate 8-phosphate => 3-Deoxy-D-manno-2-octulosonate + phosphate | cytosol | 3.1.3.45 | BB92_RS06590 | -
KDOCT2: 3-deoxy-manno-octulosonate cytidylyltransferase | CTP + 3-Deoxy-D-manno-2-octulosonate => CMP-3-deoxy-D-manno-octulosonate + Diphosphate | cytosol | 2.7.7.38 | (BB92_RS18560 or WP_000011603.1) or (BB92_RS15855 or BB92_RS22180 or WP_000922446.1) | -
CDOSKT: 3-deoxy-D-manno-octulosonic acid transferase | CMP-3-deoxy-D-manno-octulosonate + KDO-lipid IV(A) <=> CMP + H+ + KDO(2)-lipid IV(A) | cytosol | 2.4.99.13 | - | -
EDTXS1: Endotoxin Synthesis (lauroyl transferase) | Dodecanoyl-ACP (n-C12:0ACP) + KDO(2)-lipid IV(A) => acyl carrier protein + KDO(2)-lipid IV(A) with laurate | cytosol | 2.3.1.- | BB92_RS10480 or BB92_RS17490 or BB92_RS13170 | -
EDTXS2: Endotoxin Synthesis (myristoyl transferase) | KDO(2)-lipid IV(A) with laurate + Myristoyl-ACP (n-C14:0ACP) => acyl carrier protein + KDO(2)-lipid (A) | cytosol | 2.3.1.- | WP_001295501.1 | -
HEPT1: heptosyltransferase I (LPS core synthesis) | ADP-L-glycero-D-manno-heptose + KDO(2)-lipid (A) => ADP + H+ + heptosyl-kdo2-lipidA | cytosol | 2.4.1.- | BB92_RS04595 | -
HEPT2: heptosyltransferase II (LPS core synthesis) | ADP-L-glycero-D-manno-heptose + heptosyl-kdo2-lipidA => ADP + H+ + heptosyl-heptosyl-kdo2-lipidA | cytosol | 2.4.1.- | BB92_RS04600 | -
HEPK1: LPS heptose kinase I (LPS core synthesis) | ATP + heptosyl-heptosyl-kdo2-lipidA => ADP + H+ + phospho-heptosyl-heptosyl-kdo2-lipidA | cytosol | 2.7.1.166 | BB92_RS04555 | -
HEPT3: heptosyltransferase III (LPS core synthesis) | ADP-L-glycero-D-manno-heptose + phospho-heptosyl-heptosyl-kdo2-lipidA => ADP + H+ + heptosyl-phospho-heptosyl-heptosyl-kdo2-lipidA | cytosol | 2.4.1.- | BB92_RS04545 | -
HEPK2: LPS heptose kinase II (LPS core synthesis) | ATP + heptosyl-phospho-heptosyl-heptosyl-kdo2-lipidA => ADP + H+ + phospho-heptosyl-phospho-heptosyl-heptosyl-kdo2-lipidA | cytosol | 2.7.1.167 | BB92_RS04575 | -
MOAT3C: 3-deoxy-D-manno-octulosonic acid transferase III (LPS core biosynthesis) | CMP-3-deoxy-D-manno-octulosonate + phospho-heptosyl-phospho-heptosyl-heptosyl-kdo2-lipidA => CMP + H+ + kdo-phospho-heptosyl-phospho-heptosyl-heptosyl-kdo2-lipidA | cytosol | 2.4.99.12 | BB92_RS04580 | -
RHAT1: rhamnosyltransferase I (LPS core biosynthesis) | dTDP-L-rhamnose + kdo-phospho-heptosyl-phospho-heptosyl-heptosyl-kdo2-lipidA => dTDP + H+ + inner core oligosaccharide lipid A (E coli) | cytosol | 2.4.1.- | - | -
GLCTR1: glucosyltransferase I (LPS core synthesis) | inner core oligosaccharide lipid A (E coli) + UDPglucose => glucosyl-inner core oligosaccharide lipid A + H+ + UDP | cytosol | 2.4.1.- | BB92_RS04550 | -
GALT1: galactosyltransferase I (LPS core synthesis) | glucosyl-inner core oligosaccharide lipid A + UDPglucose => galactosyl-glucosyl-inner core oligosaccharide lipid A + H+ + UDP | cytosol | 2.4.1.- | BB92_RS04565 | -
GLCTR2: glucosyltransferase II (LPS core synthesis) | galactosyl-glucosyl-inner core oligosaccharide lipid A + UDPglucose => glucosyl-galactosyl-glucosyl-inner core oligosaccharide lipid A + H+ + UDP | cytosol | 2.4.1.- | BB92_RS04560 | -
GLCTR3: glucosyltransferase III (LPS core synthesis) | glucosyl-galactosyl-glucosyl-inner core oligosaccharide lipid A + UDPglucose => glucosyl-glucosyl-galactosyl-glucosyl-inner core oligosaccharide lipid A + H+ + UDP | cytosol | 2.4.1.- | - | -
HEPT4: heptosyltransferase IV (LPS core synthesis) | ADP-L-glycero-D-manno-heptose + glucosyl-glucosyl-galactosyl-glucosyl-inner core oligosaccharide lipid A => ADP + core oligosaccharide lipid A + H+ | cytosol | 2.4.1.56 | BB92_RS04585 | -
MOAT: 3-deoxy-D-manno-octulosonic acid transferase | CMP-3-deoxy-D-manno-octulosonate + 2,3,23-Tetrakis(beta-hydroxymyristoyl)-D-glucosaminyl-1,6-beta-D-glucosamine 1,4-bisphosphate => CMP + H+ + KDO-lipid IV(A) | cytosol | 2.4.99.12 | - | -
S7PIr: sedoheptulose 7-phosphate isomerase (reversible) | Sedoheptulose 7-phosphate <=> D-Glycero-D-manno-heptose 7-phosphate | cytosol | 5.3.1.- | - | -
GMHEPK: D-glycero-D-manno-heptose 7-phosphate kinase | ATP + D-Glycero-D-manno-heptose 7-phosphate => ADP + D-Glycero-D-manno-heptose 1,7-bisphosphate + H+ | cytosol | 2.7.1.167, 2.7.7.70 | - | -
GMHEPPA: D-glycero-D-manno-heptose 1,7-bisphosphate phosphatase | D-Glycero-D-manno-heptose 1,7-bisphosphate + H2O => D-Glycero-D-manno-heptose 1-phosphate + phosphate | cytosol | 3.1.3.82, 3.1.3.83 | BB92_RS22055 or WP_001336489.1 | -
GMHEPAT: D-glycero-D-manno-hepose 1-phosphate adenyltransferase | ATP + D-Glycero-D-manno-heptose 1-phosphate + H+ => ADP-D-glycero-D-manno-heptose + Diphosphate | cytosol | 2.7.1.167, 2.7.7.70 | - | -
AGMHE: ADP-D-glycero-D-manno-heptose epimerase | ADP-D-glycero-D-manno-heptose => ADP-L-glycero-D-manno-heptose | cytosol | 5.1.3.20 | BB92_RS04605 | -
TDPDRRr: dTDP-4-dehydrorhamnose reductase, reversible | dTDP-4-dehydro-6-deoxy-L-mannose(2-) + H+ + NADPH <=> dTDP-L-rhamnose + NADP+ | cytosol | 1.1.1.133 | - | -
UHGADA: UDP-3-O-acetylglucosamine deacetylase | H2O + UDP-3-O-(3-hydroxytetradecanoyl)-N-acetylglucosamine => Acetate + UDP-3-O-(3-hydroxytetradecanoyl)-D-glucosamine | cytosol | 3.5.1.108 | BB92_RS22550 or WP_000595482.1 | -
U23GAAT: UDP-3-O-(3-hydroxymyristoyl)glucosamine acyltransferase | (R)-3-Hydroxytetradecanoyl-[acyl-carrier protein] + UDP-3-O-(3-hydroxytetradecanoyl)-D-glucosamine => acyl carrier protein + H+ + UDP-2,3-bis(3-hydroxytetradecanoyl)glucosamine | cytosol | 2.3.1.191 | BB92_RS22160 | -
LPADSS: Lipid A disaccaride synthase | 2,3-Bis(3-hydroxytetradecanoyl)-beta-D-glucosaminyl 1-phosphate + UDP-2,3-bis(3-hydroxytetradecanoyl)glucosamine => H+ + Lipid A Disaccharide + UDP | cytosol | 2.4.1.182 | WP_000139654.1 or BB92_RS22145 | -
TDSK: Tetraacyldisaccharide 4kinase | ATP + Lipid A Disaccharide => ADP + H+ + 2,3,23-Tetrakis(beta-hydroxymyristoyl)-D-glucosaminyl-1,6-beta-D-glucosamine 1,4-bisphosphate | cytosol | 2.7.1.130 | WP_000570539.1 or BB92_RS18575 | -
USHD: UDP-sugar hydrolase | H2O + UDP-2,3-bis(3-hydroxytetradecanoyl)glucosamine => 2 H+ + 2,3-Bis(3-hydroxytetradecanoyl)-beta-D-glucosaminyl 1-phosphate + UMP | cytosol | 3.6.1.45 | BB92_RS20575 | -